One subsystem of AGORA 1.03 Hafnia alvei ATCC 51873, a genome-scale metabolic model of Hafnia alvei ATCC 51873: 217 reactions and 236 genes (part 1 of 2).

1. S-Propane-1,2-diol facilitated transport
   (S)-propane-1,2-diol [extracellular space] <-> (S)-propane-1,2-diol [cytosol]

2. meso-2,6-Diaminoheptanedioate transport via proton symport, reversible
   meso-2,6-Diaminoheptanedioate [extracellular space] + H+ [extracellular space] <-> meso-2,6-Diaminoheptanedioate [cytosol] + H+ [cytosol]

3. 3-Hydroxyphenylacetate transport in via proton symport reversible
   3-Hydroxyphenylacetate [extracellular space] + H+ [extracellular space] <-> 3-Hydroxyphenylacetate [cytosol] + H+ [cytosol]

4. (3,4-dihydroxyphenyl)acetate transport in via proton symport reversible
   (3,4-dihydroxyphenyl)acetate [extracellular space] + H+ [extracellular space] <-> (3,4-dihydroxyphenyl)acetate [cytosol] + H+ [cytosol]

5. L-Dopa transport in via proton symport
   L-dopa [extracellular space] + H+ [extracellular space] -> L-dopa [cytosol] + H+ [cytosol]

6. 3-Methyl-2-oxopentanoate transport via proton symport reversible
   3-methyl-2-oxopentanoate [extracellular space] + H+ [extracellular space] <-> 3-methyl-2-oxopentanoate [cytosol] + H+ [cytosol]

7. 4-aminobenzoic acid transport via proton symport
   4-Aminobenzoate [extracellular space] + H+ [extracellular space] -> 4-Aminobenzoate [cytosol] + H+ [cytosol]

8. 4-Hydroxybenzoate transport via proton symport
   4-hydroxybenzoate [extracellular space] + H+ [extracellular space] <-> 4-hydroxybenzoate [cytosol] + H+ [cytosol]

9. (4-hydroxyphenyl)acetaldehyde transport in via proton symport reversible
   (4-hydroxyphenyl)acetaldehyde [extracellular space] + H+ [extracellular space] <-> (4-hydroxyphenyl)acetaldehyde [cytosol] + H+ [cytosol]

10. L-Dopa transport in via proton symport
   5-hydroxy-L-tryptophan [extracellular space] + H+ [extracellular space] -> 5-hydroxy-L-tryptophan [cytosol] + H+ [cytosol]

11. Transport of 4-Aminobutyrate  via Proton Symport, Reversible
   4-Aminobutanoate [extracellular space] + H+ [extracellular space] <-> 4-Aminobutanoate [cytosol] + H+ [cytosol]
   Genes: g.23113.CDS.402

12. Acetoacetate Transport via Proton Symport
   acetoacetate [extracellular space] + H+ [extracellular space] <-> acetoacetate [cytosol] + H+ [cytosol]
   Genes: g.23113.CDS.4314

13. Acetaldehyde Reversible Transport
   acetaldehyde [extracellular space] <-> acetaldehyde [cytosol]

14. N-Acetyl-D-glucosamine transport via PEP:Pyr PTS
   N-acetyl-D-glucosamine [extracellular space] + Phosphoenolpyruvate [cytosol] -> N-acetyl-D-glucosamine 6-phosphate(2-) [cytosol] + pyruvate [cytosol]
   Genes: (g.23113.CDS.4226) and (g.23113.CDS.1966 or g.23113.CDS.3239 or g.23113.CDS.1485 or g.23113.CDS.144) and (g.23113.CDS.4226)

15. acetate transporter
   acetate [extracellular space] <-> acetate [cytosol]

16. Adenosine Transport Cnt3
   Adenosine [extracellular space] + H+ [extracellular space] <-> Adenosine [cytosol] + H+ [cytosol]
   Genes: g.23113.CDS.1509 or g.23113.CDS.3544

17. Adenosylcobalamin transport via ABC system
   Adenosylcobalamin [extracellular space] + ATP [cytosol] + H2O [cytosol] -> Adenosylcobalamin [cytosol] + ADP [cytosol] + H+ [cytosol] + phosphate [cytosol]
   Genes: (g.23113.CDS.2418) and (g.23113.CDS.41) and (g.23113.CDS.999)

18. 2-oxoglutarate reversible transport via symport
   2-Oxoglutarate [extracellular space] + H+ [extracellular space] <-> 2-Oxoglutarate [cytosol] + H+ [cytosol]
   Genes: ((g.23113.CDS.3639)) or ((g.23113.CDS.4461))

19. L-alanyl-L-aspartate transport via ABC system
   L-alanyl-L-aspartate [extracellular space] + ATP [cytosol] + H2O [cytosol] -> ADP [cytosol] + L-alanyl-L-aspartate [cytosol] + H+ [cytosol] + phosphate [cytosol]
   Genes: ((g.23113.CDS.2898)) or ((g.23113.CDS.911 or g.23113.CDS.2584)) or ((g.23113.CDS.2034)) or ((g.23113.CDS.1546 or g.23113.CDS.1676)) or ((g.23113.CDS.2744 or g.23113.CDS.2415 or g.23113.CDS.4271 or g.23113.CDS.1173))

20. L-alanyl-L-glutamine transport via ABC system
   L-alanyl-L-glutamine [extracellular space] + ATP [cytosol] + H2O [cytosol] -> ADP [cytosol] + L-alanyl-L-glutamine [cytosol] + H+ [cytosol] + phosphate [cytosol]
   Genes: ((g.23113.CDS.2898)) or ((g.23113.CDS.2584 or g.23113.CDS.911)) or ((g.23113.CDS.2034)) or ((g.23113.CDS.1676 or g.23113.CDS.1546)) or ((g.23113.CDS.2744 or g.23113.CDS.2415 or g.23113.CDS.4271 or g.23113.CDS.1173))

21. L-alanyl-L-glutamate transport via ABC system
   L-alanyl-L-glutamate [extracellular space] + ATP [cytosol] + H2O [cytosol] -> ADP [cytosol] + L-alanyl-L-glutamate [cytosol] + H+ [cytosol] + phosphate [cytosol]
   Genes: ((g.23113.CDS.2898)) or ((g.23113.CDS.911 or g.23113.CDS.2584)) or ((g.23113.CDS.2034)) or ((g.23113.CDS.1676 or g.23113.CDS.1546)) or ((g.23113.CDS.1173 or g.23113.CDS.2415 or g.23113.CDS.2744 or g.23113.CDS.4271))

22. L-alanylglycine transport via ABC system
   L-alanylglycine [extracellular space] + ATP [cytosol] + H2O [cytosol] -> ADP [cytosol] + L-alanylglycine [cytosol] + H+ [cytosol] + phosphate [cytosol]
   Genes: ((g.23113.CDS.2898)) or ((g.23113.CDS.911 or g.23113.CDS.2584)) or ((g.23113.CDS.2034)) or ((g.23113.CDS.1676 or g.23113.CDS.1546)) or ((g.23113.CDS.1173 or g.23113.CDS.2744 or g.23113.CDS.2415 or g.23113.CDS.4271))

23. L-alanyl-L-histidine transport via ABC system
   L-alanyl-L-histidine [extracellular space] + ATP [cytosol] + H2O [cytosol] -> ADP [cytosol] + L-alanyl-L-histidine [cytosol] + H+ [cytosol] + phosphate [cytosol]
   Genes: ((g.23113.CDS.2898)) or ((g.23113.CDS.2584 or g.23113.CDS.911)) or ((g.23113.CDS.2034)) or ((g.23113.CDS.1676 or g.23113.CDS.1546)) or ((g.23113.CDS.2415 or g.23113.CDS.2744 or g.23113.CDS.4271 or g.23113.CDS.1173))

24. L-alanyl-L-leucine transport via ABC system
   L-alanyl-L-leucine [extracellular space] + ATP [cytosol] + H2O [cytosol] -> ADP [cytosol] + L-alanyl-L-leucine [cytosol] + H+ [cytosol] + phosphate [cytosol]
   Genes: ((g.23113.CDS.2898)) or ((g.23113.CDS.2584 or g.23113.CDS.911)) or ((g.23113.CDS.2034)) or ((g.23113.CDS.1546 or g.23113.CDS.1676)) or ((g.23113.CDS.2744 or g.23113.CDS.2415 or g.23113.CDS.4271 or g.23113.CDS.1173))

25. L-alanyl-L-threonine transport via ABC system
   L-alanyl-L-threonine [extracellular space] + ATP [cytosol] + H2O [cytosol] -> ADP [cytosol] + L-alanyl-L-threonine [cytosol] + H+ [cytosol] + phosphate [cytosol]
   Genes: ((g.23113.CDS.2898)) or ((g.23113.CDS.911 or g.23113.CDS.2584)) or ((g.23113.CDS.2034)) or ((g.23113.CDS.1676 or g.23113.CDS.1546)) or ((g.23113.CDS.4271 or g.23113.CDS.2415 or g.23113.CDS.2744 or g.23113.CDS.1173))

26. L-Alanine Reversible Transport via Proton Symport
   L-alanine [extracellular space] + H+ [extracellular space] <-> L-alanine [cytosol] + H+ [cytosol]

27. Allatoin transport in via proton symport
   Allantoin [extracellular space] + H+ [extracellular space] <-> Allantoin [cytosol] + H+ [cytosol]
   Genes: g.23113.CDS.2624

28. AMP transport in via proton symport, irreversible
   AMP [extracellular space] + H+ [extracellular space] -> AMP [cytosol] + H+ [cytosol]

29. arbutin transport via PEP:Pyr PTS
   Arbutin [extracellular space] + Phosphoenolpyruvate [cytosol] -> Arbutin 6-phosphate [cytosol] + pyruvate [cytosol]
   Genes: (g.23113.CDS.4277 or g.23113.CDS.601) and (g.23113.CDS.3239 or g.23113.CDS.1966 or g.23113.CDS.1485 or g.23113.CDS.144) and (g.23113.CDS.4277 or g.23113.CDS.601) and (g.23113.CDS.4277 or g.23113.CDS.601)

30. L-arabinose transport via ABC system, EC 3.6.3.17
   L-arabinose [extracellular space] + ATP [cytosol] + H2O [cytosol] -> ADP [cytosol] + L-arabinose [cytosol] + H+ [cytosol] + phosphate [cytosol]
   Genes: ((g.23113.CDS.1348)) or ((g.23113.CDS.3688)) or ((g.23113.CDS.3559)) or ((g.23113.CDS.3050))

31. L-arabinose transport via proton symport
   L-arabinose [extracellular space] + H+ [extracellular space] <-> L-arabinose [cytosol] + H+ [cytosol]
   Genes: g.23113.CDS.1428 or g.23113.CDS.4055

32. L-arginine transport via ABC system, EC 3.6.3.21
   L-argininium(1+) [extracellular space] + ATP [cytosol] + H2O [cytosol] -> ADP [cytosol] + L-argininium(1+) [cytosol] + H+ [cytosol] + phosphate [cytosol]
   Genes: ((g.23113.CDS.3610)) or ((g.23113.CDS.3320)) or ((g.23113.CDS.3326)) or ((g.23113.CDS.3747))

33. Y+Lat2 Utilized Transport
   L-argininium(1+) [extracellular space] + Ornithine [cytosol] <-> L-argininium(1+) [cytosol] + Ornithine [extracellular space]
   Genes: g.23113.CDS.675

34. putrescine/ornithine antiporter
   Ornithine [cytosol] + Putrescine [extracellular space] <-> Ornithine [extracellular space] + Putrescine [cytosol]
   Genes: g.23113.CDS.2532

35. L arginine transport in via proton symport
   L-argininium(1+) [extracellular space] + H+ [extracellular space] -> L-argininium(1+) [cytosol] + H+ [cytosol]

36. L-asparagine reversible transport via proton symport
   L-asparagine [extracellular space] + H+ [extracellular space] <-> L-asparagine [cytosol] + H+ [cytosol]

37. arsenite transport via diffusion
   arsenite [extracellular space] <-> arsenite [cytosol]
   Genes: g.23113.CDS.975

38. Arsenate transport via permease
   arsenate [extracellular space] <-> arsenate [cytosol]
   Genes: g.23113.CDS.975

39. L-aspartate transport via ABC system, EC 3.6.3.21
   L-aspartate(1-) [extracellular space] + ATP [cytosol] + H2O [cytosol] -> ADP [cytosol] + L-aspartate(1-) [cytosol] + H+ [cytosol] + phosphate [cytosol]
   Genes: (g.23113.CDS.4367) and (g.23113.CDS.2367 or g.23113.CDS.4256) and (g.23113.CDS.4328) and (g.23113.CDS.4149)

40. L-aspartate transport in via proton symport
   L-aspartate(1-) [extracellular space] + H+ [extracellular space] -> L-aspartate(1-) [cytosol] + H+ [cytosol]
   Genes: g.23113.CDS.3317

41. L-asparate transport via proton symport (3 H)
   L-aspartate(1-) [extracellular space] + 3 H+ [extracellular space] -> L-aspartate(1-) [cytosol] + 3 H+ [cytosol]
   Genes: g.23113.CDS.2891

42. Butyrate transport via proton symport
   butyrate [extracellular space] + H+ [extracellular space] -> butyrate [cytosol] + H+ [cytosol]
   Genes: g.23113.CDS.4314

43. Calcium transport via proton antiport, irreversible
   calcium(2+) [extracellular space] + H+ [cytosol] -> calcium(2+) [cytosol] + H+ [extracellular space]
   Genes: g.23113.CDS.1334

44. Cob(1)alamin transport via ABC system, EC 3.6.3.33
   ATP [cytosol] + Cob(I)alamin [extracellular space] + H2O [cytosol] -> ADP [cytosol] + Cob(I)alamin [cytosol] + H+ [cytosol] + phosphate [cytosol]
   Genes: (g.23113.CDS.2418) and (g.23113.CDS.2589) and (g.23113.CDS.999) and (g.23113.CDS.41)

45. Cob(II)alamin transport via ABC system
   ATP [cytosol] + Cob(II)alamin [extracellular space] + H2O [cytosol] -> ADP [cytosol] + Cob(II)alamin [cytosol] + H+ [cytosol] + phosphate [cytosol]
   Genes: (g.23113.CDS.999) and (g.23113.CDS.41) and (g.23113.CDS.2418)

46. cadmium transport out via ABC system, EC 3.6.3.3, 3.6.3.46
   ATP [cytosol] + Cadmium [cytosol] + H2O [cytosol] -> ADP [cytosol] + Cadmium [extracellular space] + H+ [cytosol] + phosphate [cytosol]
   Genes: g.23113.CDS.939 or g.23113.CDS.730 or g.23113.CDS.1657

47. cellobiose transport via PEPPyr PTS
   cellobiose [extracellular space] + Phosphoenolpyruvate [cytosol] -> 6-Phospho-beta-D-glucosyl-(1,4)-D-glucose [cytosol] + pyruvate [cytosol]
   Genes: ((g.23113.CDS.1441 or g.23113.CDS.3912)) or ((g.23113.CDS.3501 or g.23113.CDS.1710))

48. L-cysteinylglycine transport via ABC system
   ATP [cytosol] + L-cysteinylglycine [extracellular space] + H2O [cytosol] -> ADP [cytosol] + L-cysteinylglycine [cytosol] + H+ [cytosol] + phosphate [cytosol]
   Genes: ((g.23113.CDS.2898)) or ((g.23113.CDS.2584 or g.23113.CDS.911)) or ((g.23113.CDS.2034)) or ((g.23113.CDS.1676 or g.23113.CDS.1546)) or ((g.23113.CDS.4271 or g.23113.CDS.2415 or g.23113.CDS.2744 or g.23113.CDS.1173))

49. CO2 Transporter via Diffusion
   CO2 [extracellular space] <-> CO2 [cytosol]
   Genes: unknown gene

50. L-carnitine transport via ABC system
   ATP [cytosol] + L-Carnitine [extracellular space] + H2O [cytosol] -> ADP [cytosol] + L-Carnitine [cytosol] + H+ [cytosol] + phosphate [cytosol]

51. Carnitine/butyrobetaine antiporter
   L-Carnitine [extracellular space] + gamma-butyrobetaine [cytosol] <-> L-Carnitine [cytosol] + gamma-butyrobetaine [extracellular space]
   Genes: g.23113.CDS.4156

52. cytosine transport inout via proton symporter
   cytosine [extracellular space] + H+ [extracellular space] <-> cytosine [cytosol] + H+ [cytosol]
   Genes: ((g.23113.CDS.1640)) or ((g.23113.CDS.2624))

53. Crotonobetaine transport
   crotonobetaine [cytosol] -> crotonobetaine [extracellular space]

54. Cyanate transport via proton symport
   Cyanate [extracellular space] + H+ [extracellular space] -> Cyanate [cytosol] + H+ [cytosol]
   Genes: g.23113.CDS.1747

55. L-cysteine reversible transport via proton symport
   L-cysteine [extracellular space] + H+ [extracellular space] <-> L-cysteine [cytosol] + H+ [cytosol]

56. Cytidine Transport in via Proton Symport, Reversible
   Cytidine [extracellular space] + H+ [extracellular space] <-> Cytidine [cytosol] + H+ [cytosol]
   Genes: g.23113.CDS.1509 or g.23113.CDS.3544

57. deoxyadenosine transport in via proton symport reversible
   2-deoxyadenosine [extracellular space] + H+ [extracellular space] <-> 2-deoxyadenosine [cytosol] + H+ [cytosol]
   Genes: g.23113.CDS.3544 or g.23113.CDS.1509

58. D-Alanine Transport via Proton Symport
   D-alanine [extracellular space] + H+ [extracellular space] <-> D-alanine [cytosol] + H+ [cytosol]
   Genes: ((g.23113.CDS.3724)) or ((g.23113.CDS.3724))

59. deoxycytidine transport in via proton symport reversible
   Deoxycytidine [extracellular space] + H+ [extracellular space] <-> Deoxycytidine [cytosol] + H+ [cytosol]
   Genes: g.23113.CDS.1509 or g.23113.CDS.3544

60. deoxyguanosine transport in via proton symport
   Deoxyguanosine [extracellular space] + H+ [extracellular space] -> Deoxyguanosine [cytosol] + H+ [cytosol]
   Genes: g.23113.CDS.3544 or g.23113.CDS.1509

61. deoxyinosine transport in via proton symport
   Deoxyinosine [extracellular space] + H+ [extracellular space] -> Deoxyinosine [cytosol] + H+ [cytosol]
   Genes: g.23113.CDS.1509 or g.23113.CDS.3544

62. Dopamine transport out via proton symport
   dopaminium(1+) [cytosol] + H+ [cytosol] -> dopaminium(1+) [extracellular space] + H+ [extracellular space]

63. Deoxyribose transport via ABC system
   ATP [cytosol] + 2-deoxy-D-ribose [extracellular space] + H2O [cytosol] -> ADP [cytosol] + 2-deoxy-D-ribose [cytosol] + H+ [cytosol] + phosphate [cytosol]
   Genes: (g.23113.CDS.2220) and (g.23113.CDS.2493) and (g.23113.CDS.2072) and (g.23113.CDS.2781)

64. d_Serine transport via proton symport
   H+ [extracellular space] + D-serine [extracellular space] <-> H+ [cytosol] + D-serine [cytosol]
   Genes: g.23113.CDS.3724

65. deoxyuridine transport in via proton symport
   Deoxyuridine [extracellular space] + H+ [extracellular space] -> Deoxyuridine [cytosol] + H+ [cytosol]
   Genes: g.23113.CDS.3544 or g.23113.CDS.1509

66. D-Lactate Transport via Proton Symport
   H+ [extracellular space] + (R)-lactate [extracellular space] <-> H+ [cytosol] + (R)-lactate [cytosol]

67. Ethanol Reversible Transport
   ethanol [extracellular space] <-> ethanol [cytosol]

68. iron (II) transport via ABC system
   ATP [cytosol] + Fe2+ [extracellular space] + H2O [cytosol] -> ADP [cytosol] + Fe2+ [cytosol] + H+ [cytosol] + phosphate [cytosol]
   Genes: g.23113.CDS.1679

69. Fe2 NAD oxidoreductase
   2 Fe2+ + H+ + NAD+ <-> 2 Fe3+ + NADH  (cytosol)
   Genes: g.23113.CDS.154 or g.23113.CDS.2826

70. iron (III) transport via ABC system, EC 3.6.3.30
   ATP [cytosol] + Fe3+ [extracellular space] + H2O [cytosol] -> ADP [cytosol] + Fe3+ [cytosol] + H+ [cytosol] + phosphate [cytosol]
   Genes: unknown gene

71. iron III transport
   Fe3+ [extracellular space] -> Fe3+ [cytosol]
   Genes: (g.23113.CDS.1203) and (g.23113.CDS.1082)

72. Ferrichrome transport via ABC module
   ATP [cytosol] + Ferrichrome [extracellular space] + H2O [cytosol] -> ADP [cytosol] + Ferrichrome [cytosol] + H+ [cytosol] + phosphate [cytosol]
   Genes: (g.23113.CDS.3298) and (g.23113.CDS.3643) and (g.23113.CDS.3666)

73. iron (III) dicitrate transport via ABC system
   ATP [cytosol] + 2 Citrate [extracellular space] + Fe3+ [extracellular space] + H2O [cytosol] -> ADP [cytosol] + 2 Citrate [cytosol] + Fe3+ [cytosol] + H+ [cytosol] + phosphate [cytosol]
   Genes: g.23113.CDS.836

74. Citrate transport via succinate antiport
   Citrate [extracellular space] + Succinate [cytosol] <-> Citrate [cytosol] + Succinate [extracellular space]
   Genes: g.23113.CDS.4180 or g.23113.CDS.3303

75. Succintate transport via proton symport (3 H)
   3 H+ [extracellular space] + Succinate [extracellular space] -> 3 H+ [cytosol] + Succinate [cytosol]
   Genes: g.23113.CDS.2891

76. succinate transport via proton symport
   H+ [extracellular space] + Succinate [extracellular space] <-> H+ [cytosol] + Succinate [cytosol]
   Genes: g.23113.CDS.7

77. formate transport in via proton symport
   Formate [extracellular space] + H+ [extracellular space] <-> Formate [cytosol] + H+ [cytosol]
   Genes: g.23113.CDS.3598

78. D-fructose transport via PEP:Pyr PTS
   D-Fructose [extracellular space] + Phosphoenolpyruvate [cytosol] -> D-Fructose 1-phosphate [cytosol] + pyruvate [cytosol]
   Genes: (g.23113.CDS.1241 or g.23113.CDS.468) and (g.23113.CDS.1467 or g.23113.CDS.1241 or g.23113.CDS.717) and (g.23113.CDS.632 or g.23113.CDS.1241 or g.23113.CDS.717) and (g.23113.CDS.144 or g.23113.CDS.1485 or g.23113.CDS.3239 or g.23113.CDS.1966)

79. fumarate reversible transport via symport
   Fumarate [extracellular space] + H+ [extracellular space] <-> Fumarate [cytosol] + H+ [cytosol]
   Genes: g.23113.CDS.7

80. D-galactonate transport via proton symport, reversible
   D-Galactonate [extracellular space] + H+ [extracellular space] <-> D-Galactonate [cytosol] + H+ [cytosol]
   Genes: g.23113.CDS.2106 or g.23113.CDS.1221

81. Galactitol transport via PEP:Pyr PTS
   galactitol [extracellular space] + Phosphoenolpyruvate [cytosol] -> Galactitol 1-phosphate [cytosol] + pyruvate [cytosol]
   Genes: (g.23113.CDS.2201) and (g.23113.CDS.1485 or g.23113.CDS.144 or g.23113.CDS.3239 or g.23113.CDS.1966) and (g.23113.CDS.2815)

82. galacturonate transport in via proton symport
   D-Galacturonate [cytosol] + H+ [cytosol] <-> D-Galacturonate [extracellular space] + H+ [extracellular space]
   Genes: g.23113.CDS.2956 or g.23113.CDS.3849 or g.23113.CDS.1350

83. D-galactose transport via ABC system, EC 3.6.3.17
   ATP [cytosol] + D-Galactose [extracellular space] + H2O [cytosol] -> ADP [cytosol] + D-Galactose [cytosol] + H+ [cytosol] + phosphate [cytosol]
   Genes: (g.23113.CDS.3175) and (g.23113.CDS.3234) and (g.23113.CDS.3531)

84. D-Galactose Transport via Proton Symport
   D-Galactose [extracellular space] + 2 H+ [extracellular space] <-> D-Galactose [cytosol] + 2 H+ [cytosol]
   Genes: ((g.23113.CDS.4055 or g.23113.CDS.1428)) or ((g.23113.CDS.4104))

85. D-glucosamine transport via PEP:Pyr PTS
   D-Glucosamine [extracellular space] + Phosphoenolpyruvate [cytosol] -> D-Glucosamine 6-phosphate [cytosol] + pyruvate [cytosol]
   Genes: g.23113.CDS.144 or g.23113.CDS.1485 or g.23113.CDS.3239 or g.23113.CDS.1966

86. gamma-butyrobetaine transport
   gamma-butyrobetaine [cytosol] -> gamma-butyrobetaine [extracellular space]

87. Glycoaldehydye reversible transport
   glycolaldehyde [extracellular space] <-> glycolaldehyde [cytosol]

88. glucuronate transport in via proton symport
   D-glucuronate [extracellular space] + H+ [extracellular space] <-> D-glucuronate [cytosol] + H+ [cytosol]
   Genes: g.23113.CDS.2956 or g.23113.CDS.3849 or g.23113.CDS.1350

89. D-glucose transport via ABC system, EC 3.6.3.17
   ATP [cytosol] + D-glucose [extracellular space] + H2O [cytosol] -> ADP [cytosol] + D-glucose [cytosol] + H+ [cytosol] + phosphate [cytosol]
   Genes: g.23113.CDS.1348

90. D-glucose transport via PEP:Pyr PTS
   D-glucose [extracellular space] + Phosphoenolpyruvate [cytosol] -> D-Glucose 6-phosphate [cytosol] + pyruvate [cytosol]
   Genes: ((g.23113.CDS.2056) and (g.23113.CDS.3351) and (g.23113.CDS.2056)) or ((g.23113.CDS.2056) and (g.23113.CDS.3351) and (g.23113.CDS.1485 or g.23113.CDS.144 or g.23113.CDS.1966 or g.23113.CDS.3239) and (g.23113.CDS.2056)) or ((g.23113.CDS.2991 or g.23113.CDS.2603 or g.23113.CDS.429 or g.23113.CDS.4108) and (g.23113.CDS.4108 or g.23113.CDS.429 or g.23113.CDS.2603 or g.23113.CDS.2991))

91. D-glucose transport in via proton symport
   D-glucose [extracellular space] + H+ [extracellular space] -> D-glucose [cytosol] + H+ [cytosol]
   Genes: g.23113.CDS.4104

92. L-glutamine transport via ABC system, EC 3.6.3.21
   ATP [cytosol] + L-glutamine [extracellular space] + H2O [cytosol] -> ADP [cytosol] + L-glutamine [cytosol] + H+ [cytosol] + phosphate [cytosol]
   Genes: g.23113.CDS.1087 or g.23113.CDS.147

93. L-glutamine reversible transport via proton symport
   L-glutamine [extracellular space] + H+ [extracellular space] <-> L-glutamine [cytosol] + H+ [cytosol]

94. L-glutamate transport via ABC system, EC 3.6.3.21
   ATP [cytosol] + L-glutamate(1-) [extracellular space] + H2O [cytosol] -> ADP [cytosol] + L-glutamate(1-) [cytosol] + H+ [cytosol] + phosphate [cytosol]
   Genes: (g.23113.CDS.4367) and (g.23113.CDS.4149) and (g.23113.CDS.4256 or g.23113.CDS.2367) and (g.23113.CDS.4328)

95. L-glutamate transport via proton symport, reversible
   L-glutamate(1-) [extracellular space] + H+ [extracellular space] <-> L-glutamate(1-) [cytosol] + H+ [cytosol]
   Genes: g.23113.CDS.3317

96. Glycyl-L-asparagine transport via ABC system
   ATP [cytosol] + Glycyl-L-asparagine [extracellular space] + H2O [cytosol] -> ADP [cytosol] + Glycyl-L-asparagine [cytosol] + H+ [cytosol] + phosphate [cytosol]
   Genes: ((g.23113.CDS.2898)) or ((g.23113.CDS.911 or g.23113.CDS.2584)) or ((g.23113.CDS.2034)) or ((g.23113.CDS.1676 or g.23113.CDS.1546)) or ((g.23113.CDS.2415 or g.23113.CDS.2744 or g.23113.CDS.4271 or g.23113.CDS.1173))

97. Glycyl-L-aspartate transport via ABC system
   ATP [cytosol] + Glycyl-L-aspartate [extracellular space] + H2O [cytosol] -> ADP [cytosol] + Glycyl-L-aspartate [cytosol] + H+ [cytosol] + phosphate [cytosol]
   Genes: ((g.23113.CDS.2898)) or ((g.23113.CDS.911 or g.23113.CDS.2584)) or ((g.23113.CDS.2034)) or ((g.23113.CDS.1676 or g.23113.CDS.1546)) or ((g.23113.CDS.4271 or g.23113.CDS.2415 or g.23113.CDS.2744 or g.23113.CDS.1173))

98. Glycine betaine transport via ABC system
   ATP [cytosol] + glycine betaine [extracellular space] + H2O [cytosol] -> ADP [cytosol] + glycine betaine [cytosol] + H+ [cytosol] + phosphate [cytosol]
   Genes: ((g.23113.CDS.3229)) or ((g.23113.CDS.3491))

99. sn-Glycerol 3-phosphate transport via ABC system, EC 3.6.3.20
   ATP [cytosol] + Glycerol 3-phosphate [extracellular space] + H2O [cytosol] -> ADP [cytosol] + Glycerol 3-phosphate [cytosol] + H+ [cytosol] + phosphate [cytosol]
   Genes: ((g.23113.CDS.160)) or ((g.23113.CDS.346)) or ((g.23113.CDS.305)) or ((g.23113.CDS.697))

100. glycerol-3-phosphate transport in via proton symport
   Glycerol 3-phosphate [extracellular space] + H+ [extracellular space] <-> Glycerol 3-phosphate [cytosol] + H+ [cytosol]
   Genes: g.23113.CDS.4312 or g.23113.CDS.3214

101. Gly-Cys ABC transporter
   ATP [cytosol] + Gly-Cys [extracellular space] + H2O [cytosol] -> ADP [cytosol] + Gly-Cys [cytosol] + H+ [cytosol] + phosphate [cytosol]
   Genes: ((g.23113.CDS.2898)) or ((g.23113.CDS.911 or g.23113.CDS.2584)) or ((g.23113.CDS.2034)) or ((g.23113.CDS.1676 or g.23113.CDS.1546)) or ((g.23113.CDS.4271 or g.23113.CDS.2744 or g.23113.CDS.2415 or g.23113.CDS.1173))

102. Glycerol Transport via Channel
   Glycerol [cytosol] <-> Glycerol [extracellular space]
   Genes: g.23113.CDS.2803

103. Glycyl-L-glutamine transport via ABC system
   ATP [cytosol] + Glycyl-L-glutamine [extracellular space] + H2O [cytosol] -> ADP [cytosol] + Glycyl-L-glutamine [cytosol] + H+ [cytosol] + phosphate [cytosol]
   Genes: ((g.23113.CDS.2898)) or ((g.23113.CDS.911 or g.23113.CDS.2584)) or ((g.23113.CDS.2034)) or ((g.23113.CDS.1676 or g.23113.CDS.1546)) or ((g.23113.CDS.2744 or g.23113.CDS.2415 or g.23113.CDS.4271 or g.23113.CDS.1173))

104. Glycyl-L-glutamate transport via ABC system
   ATP [cytosol] + Glycyl-L-glutamate [extracellular space] + H2O [cytosol] -> ADP [cytosol] + Glycyl-L-glutamate [cytosol] + H+ [cytosol] + phosphate [cytosol]
   Genes: ((g.23113.CDS.2898)) or ((g.23113.CDS.911 or g.23113.CDS.2584)) or ((g.23113.CDS.2034)) or ((g.23113.CDS.1676 or g.23113.CDS.1546)) or ((g.23113.CDS.1173 or g.23113.CDS.4271 or g.23113.CDS.2415 or g.23113.CDS.2744))

105. Transport of Glycylleucine by the Apical Pept1 Amino Acid Transporters
   Glycylleucine [extracellular space] + H+ [extracellular space] -> Glycylleucine [cytosol] + H+ [cytosol]
   Genes: ((g.23113.CDS.2898)) or ((g.23113.CDS.2584 or g.23113.CDS.911)) or ((g.23113.CDS.2034)) or ((g.23113.CDS.1676 or g.23113.CDS.1546)) or ((g.23113.CDS.4271 or g.23113.CDS.2415 or g.23113.CDS.2744 or g.23113.CDS.1173))

106. Glycyl-L-methionine transport via ABC system
   ATP [cytosol] + Glycyl-L-methionine [extracellular space] + H2O [cytosol] -> ADP [cytosol] + Glycyl-L-methionine [cytosol] + H+ [cytosol] + phosphate [cytosol]
   Genes: ((g.23113.CDS.2898)) or ((g.23113.CDS.911 or g.23113.CDS.2584)) or ((g.23113.CDS.2034)) or ((g.23113.CDS.1676 or g.23113.CDS.1546)) or ((g.23113.CDS.1173 or g.23113.CDS.2415 or g.23113.CDS.2744 or g.23113.CDS.4271))

107. Glycyl-L-phenylalanine transport via ABC system
   ATP [cytosol] + Glycylphenylalanine [extracellular space] + H2O [cytosol] -> ADP [cytosol] + Glycylphenylalanine [cytosol] + H+ [cytosol] + phosphate [cytosol]
   Genes: ((g.23113.CDS.2898)) or ((g.23113.CDS.911 or g.23113.CDS.2584)) or ((g.23113.CDS.2034)) or ((g.23113.CDS.1546 or g.23113.CDS.1676)) or ((g.23113.CDS.1173 or g.23113.CDS.2415 or g.23113.CDS.2744 or g.23113.CDS.4271))

Subsystem: Transport, extracellular